Glycine, serine and threonine metabolism in Levilactobacillus brevis
Subsystem of Lactobacillus brevis DmCS_003 (Tjmoutinho/Lactobacillus), a genome-scale metabolic model of Levilactobacillus brevis. It holds 10 reactions and 12 genes.
The model file names no subsystems; reactions are grouped by the subsystem or pathway that their identifiers have in BiGG, VMH, KEGG or MetaCyc, so a group may be only a fragment of its pathway.

reaction | equation | compartment | EC | gene rule | PMID
ATP:(R)-glycerate 3-phosphotransferase | ATP + Glycerate <=> ADP + H+ + 3-Phosphoglycerate | cytosol | 2.7.1.31 | 1580__SBML_DOT2SBML_DOT__peg_._904 | -
D-Glycerate:NADP+ 2-oxidoreductase | NADP + Glycerate <=> NADPH + H+ + Hydroxypyruvate | cytosol | 1.1.1.79, 1.1.1.81 | (1580__SBML_DOT2SBML_DOT__peg_._1261 or 1580__SBML_DOT2SBML_DOT__peg_._1761) or (1580__SBML_DOT2SBML_DOT__peg_._1261 or 1580__SBML_DOT2SBML_DOT__peg_._1761) | -
D-Glycerate:NAD+ 2-oxidoreductase | NAD + Glycerate <=> NADH + H+ + Hydroxypyruvate | cytosol | 1.1.1.26, 1.1.1.29, 1.1.1.81 | (1580__SBML_DOT2SBML_DOT__peg_._1261 or 1580__SBML_DOT2SBML_DOT__peg_._1761) or (1580__SBML_DOT2SBML_DOT__peg_._1261 or 1580__SBML_DOT2SBML_DOT__peg_._1761) or (1580__SBML_DOT2SBML_DOT__peg_._1261 or 1580__SBML_DOT2SBML_DOT__peg_._1761) | -
ATP:L-homoserine O-phosphotransferase | ATP + L-Homoserine <=> ADP + H+ + O-Phospho-L-homoserine | cytosol | 2.7.1.39 | 1580__SBML_DOT2SBML_DOT__peg_._447 | -
rxn12191 | NADP + Choline <=> NADPH + H+ + Betaine aldehyde | cytosol | 1.1.1.-, 1.1.1.1 | 1580__SBML_DOT2SBML_DOT__peg_._1068 or 1580__SBML_DOT2SBML_DOT__peg_._1690 or 1580__SBML_DOT2SBML_DOT__peg_._1839 or 1580__SBML_DOT2SBML_DOT__peg_._2080 or 1580__SBML_DOT2SBML_DOT__peg_._231 or 1580__SBML_DOT2SBML_DOT__peg_._384 | -
choline dehydrogenase | NAD + Choline <=> NADH + H+ + Betaine aldehyde | cytosol | 1.1.1.1 | 1580__SBML_DOT2SBML_DOT__peg_._1068 or 1580__SBML_DOT2SBML_DOT__peg_._1690 or 1580__SBML_DOT2SBML_DOT__peg_._1839 or 1580__SBML_DOT2SBML_DOT__peg_._2080 or 1580__SBML_DOT2SBML_DOT__peg_._231 or 1580__SBML_DOT2SBML_DOT__peg_._384 | -
Trimethylaminoacetate:L-homosysteine S-methyltransferase | Homocysteine + BET => L-Methionine + Dimethylglycine | cytosol | 2.1.1.5 | - | -
S-Adenosyl-L-methionine:glycine N-methyltransferase | S-Adenosyl-homocysteine + H+ + Sarcosine => S-Adenosyl-L-methionine + Glycine | cytosol | 2.1.1.156, 2.1.1.162, 2.1.1.20 | - | -
5,10-Methylenetetrahydrofolate:glycine hydroxymethyltransferase | H2O + Glycine + 5-10-Methylenetetrahydrofolate <=> L-Serine + Tetrahydrofolate | cytosol | 2.1.2.1 | 1580__SBML_DOT2SBML_DOT__peg_._642 | -
L-Arginine:glycine amidinotransferase | Glycine + L-Arginine <=> Ornithine + Glycocyamine | cytosol | 2.1.4.1 | 1580__SBML_DOT2SBML_DOT__peg_._102 | -